Glucosinolate biosynthesis in Paludibacter propionicigenes (strain DSM 17365 / JCM 13257 / WB4)
Subsystem of Path2Models BMID000000140296, a genome-scale metabolic model of Paludibacter propionicigenes (strain DSM 17365 / JCM 13257 / WB4). It holds 3 reactions and 2 genes.
The model assigns no subsystems; reactions are grouped by the KEGG pathway of their KEGG reaction, so a group may be only a fragment of its pathway. Arrows are two-way because the pipeline did not curate directions.

- 3-methyl-2-oxobutanoate + L-glutamate ⇌ L-valine zwitterion + 2-oxoglutarate in the intracellular. L-Valine:2-oxoglutarate aminotransferase (EC 2.6.1.42, 2.6.1.6), encoded by Palpr_1511 or MetaCyc_GHIQ_1549_MONOMER.
- 2-oxoglutarate + L-isoleucine zwitterion ⇌ (S)-3-methyl-2-oxovalerate + L-glutamate in the intracellular. L-Isoleucine:2-oxoglutarate aminotransferase (EC 2.6.1.42, 2.6.1.67), encoded by Palpr_1511 or MetaCyc_GHIQ_1549_MONOMER.
- 4-methyl-2-oxopentanoate + L-glutamate ⇌ L-leucine zwitterion + 2-oxoglutarate in the intracellular. L-Leucine:2-oxoglutarate aminotransferase (EC 2.6.1.42, 2.6.1.6, 2.6.1.67), encoded by Palpr_1511 or MetaCyc_GHIQ_1549_MONOMER.

Genes: Palpr_1511, MetaCyc_GHIQ_1549_MONOMER